One subsystem of BF (cumbof/muODE), a genome-scale metabolic model of an organism or community that the file does not name: 32 reactions and 6 genes.

1. ATP phosphohydrolase (protein-secreting), EC 7.1.2.2
   H2O + ATP → H+ + ADP + Phosphate  (cytosol)
   Genes: CR626927_1_2143 or CR626927_1_2683 or CR626927_1_2674

2. UTP phosphohydrolase, EC 3.6.1.15
   H2O + UTP → H+ + Phosphate + UDP  (cytosol)

3. Adenosine 5'-monophosphate phosphohydrolase, EC 3.1.3.5
   H2O + AMP → Phosphate + Adenosine  (cytosol)
   Genes: CR626927_1_664

4. GTP phosphohydrolase (vesicle-releasing), EC 3.6.1.15
   H2O + GTP → H+ + Phosphate + GDP  (cytosol)

5. Cytidine-5'-monophosphate phosphohydrolase, EC 3.1.3.5
   H2O + CMP → Phosphate + Cytidine  (cytosol)
   Genes: CR626927_1_664

6. UTP:ammonia ligase(ADP-forming), EC 6.3.4.2
   ATP + NH3 + UTP → 2 H+ + ADP + Phosphate + CTP  (cytosol)
   Genes: CR626927_1_2557

7. CTP phosphohydrolase, EC 3.6.1.15
   H2O + CTP → H+ + Phosphate + CDP  (cytosol)

8. UTP:L-glutamine amido-ligase (ADP-forming), EC 6.3.4.2
   H2O + ATP + UTP + L-Glutamine → 2 H+ + ADP + Phosphate + L-Glutamate + CTP  (cytosol)
   Genes: CR626927_1_2557

9. Thiamin diphosphate phosphohydrolase, EC 3.6.1.15
   H2O + TPP → 2 H+ + Phosphate + Thiamine phosphate  (cytosol)

10. ITP phosphohydrolase, EC 3.6.1.15
   H2O + ITP → H+ + Phosphate + IDP  (cytosol)

11. Uridine 5'-monophosphate phosphohydrolase, EC 3.1.3.5
   H2O + UMP → Phosphate + Uridine  (cytosol)
   Genes: CR626927_1_664

12. Inosine 5'-monophosphate phosphohydrolase, EC 3.1.3.5
   H2O + IMP → Phosphate + Inosine  (cytosol)
   Genes: CR626927_1_664

13. Guanosine 5'-monophosphate phosphohydrolase, EC 3.1.3.5
   H2O + GMP → Phosphate + Guanosine  (cytosol)
   Genes: CR626927_1_664

14. Thymidylate 5'-phosphohydrolase, EC 3.1.3.5
   H2O + dTMP → Phosphate + Thymidine  (cytosol)
   Genes: CR626927_1_664

15. 2'-Deoxyguanosine 5'-monophosphate phosphohydrolase, EC 3.1.3.5
   H2O + dGMP → Phosphate + Deoxyguanosine  (cytosol)
   Genes: CR626927_1_664

16. 2'-Deoxyadenosine 5'-monophosphate phosphohydrolase, EC 3.1.3.5
   H2O + dAMP → Phosphate + Deoxyadenosine  (cytosol)
   Genes: CR626927_1_664

17. 2'-Deoxyuridine 5'-monophosphate phosphohydrolase, EC 3.1.3.5
   H2O + dUMP → Phosphate + Deoxyuridine  (cytosol)
   Genes: CR626927_1_664

18. NTP phosphohydrolase, EC 3.6.1.15
   H2O + NTP → H+ + Phosphate + NDP  (cytosol)

19. Nicotinamide ribonucleotide phosphohydrolase, EC 3.1.3.5
   H2O + Nicotinamide ribonucleotide → Phosphate + N-Ribosylnicotinamide  (cytosol)
   Genes: CR626927_1_664

20. dUTP nucleotidohydrolase, EC 3.6.1.15
   H2O + dUTP → H+ + Phosphate + dUDP  (cytosol)

21. Xanthosine 5'-phosphate phosphohydrolase, EC 3.1.3.5
   H2O + XMP → Phosphate + Xanthosine  (cytosol)
   Genes: CR626927_1_664

22. Nicotinate D-ribonucleotide phosphohydrolase, EC 3.1.3.5
   H2O + Nicotinate ribonucleotide → Phosphate + Nicotinate D-ribonucleoside  (cytosol)
   Genes: CR626927_1_664

23. 5'-ribonucleotide phosphohydrolase, EC 3.1.3.5
   H2O + 5'-Ribonucleotide → H+ + Phosphate + Ribonucleoside  (cytosol)
   Genes: CR626927_1_664

24. 5'-nucleotidase (dIMP), EC 3.1.3.5
   H2O + dIMP → Phosphate + Deoxyinosine  (cytosol)
   Genes: CR626927_1_664

25. nucleoside-triphosphatase (dITP), EC 3.6.1.15
   H2O + dITP → H+ + Phosphate + dIDP  (cytosol)

26. nucleoside-triphosphatase (XTP), EC 3.6.1.15
   H2O + XTP → H+ + Phosphate + XDP  (cytosol)

27. nucleoside triphosphate phosphohydrolase, EC 3.6.1.15
   H2O + dGTP → H+ + Phosphate + dGDP  (cytosol)

28. nucleoside triphosphate phosphohydrolase, EC 3.6.1.15
   H2O + dATP → H+ + Phosphate + dADP  (cytosol)

29. nucleoside triphosphate phosphohydrolase, EC 3.6.1.15
   H2O + dCTP → H+ + Phosphate + dCDP  (cytosol)

30. dCDP nucleotidohydrolase, EC 3.6.1.9, 3.6.1.12, 3.6.1.65
   H2O + dCDP → 2 H+ + Phosphate + dCMP  (cytosol)
   Genes: CR626927_1_3050

31. 2'-Deoxycytidine 5'-monophosphate phosphohydrolase, EC 3.1.3.5
   H2O + dCMP → Phosphate + Deoxycytidine  (cytosol)
   Genes: CR626927_1_664

32. NUCLEOSIDE-TRIPHOSPHATASE-RXN, EC 3.6.1.15
   H2O + TTP → H+ + Phosphate + dTDP  (cytosol)

Genes: CR626927_1_2143, CR626927_1_2683, CR626927_1_2674, CR626927_1_664, CR626927_1_2557, CR626927_1_3050

Subsystem: UTP and CTP dephosphorylation I